SRR9219980.asm1 (Gibbons-Lab/2021_microbiome_course_data): Exchange and demand reactions
Organism: an organism or community that the file does not name
315 reactions.

Boundary reactions, cytosol, leaves the system: P-Cresol; 4-hydroxy-5-methyl-3(2H)-furanone; Siroheme.

Boundary reactions, extracellular space, both ways: (S)-Propane-1,2-diol; 2',3'-Cyclic AMP; 2',3'-Cyclic CMP; 2',3'-Cyclic GMP; 2',3'-Cyclic UMP; 2,3-diaminopropionate; 2,5-diketo-D-gluconate; 2-Aminoethylphosphonate; 2-Dehydro-3-deoxy-D-gluconate; 2-Dehydro-D-gluconate; 2 Hydroxymethyl phenol; N 2 methyl 3 5 dinitrophenyl 4 methyl 3 5 dinitroaniline; 2 methylpropanoic acid; 2-Phosphoglycolate; N N bis 3 5 dinitrotolyl amine; 3 AMP; 3 CMP; 3-Methylbutanoic acid; 3 methylbutanoic acid; 3 UMP; 4-Aminobutanoate; 4-Amino-5-hydroxymethyl-2-methylpyrimidine; 4-Hydroxy-benzyl alcohol; Trans 4 Hydroxy L proline; 4 Oxopentanoate; 5'-deoxyribose; L-alanine-L-glutamate; Alpha L Arabinan; L-Cysteate; 3 Hydroxy 4Z decenic acid; 4-aminobenzoate-glutamate; L Arabinitol; Acetate; Acetaldehyde; N-Acetyl-D-glucosamine; N-Acetyl-D-mannosamine; N-Acetylneuraminate; R Acetoin; Acetamide; Adenine; Adenosine; Agmatine; Beta-Alanine; Ala L asp L; Ala L glu L; Ala-L-Thr-L; D-Alanine; L-Alanine; Ala-Gln; Ala-His; Ala-Leu; L-alanylglycine; L alaninylhistidine; L alaninylleucine; L alaninylthreonine; L alaninyltryptophan; Alginate 5 units of D mannuronate completelly acetylated; N-Acetyl-D-glucosamine(anhydrous)N-Acetylmuramic acid; L-Arabinose; Alpha-L-Arabinan (3 subunits); Arbutin; L-Arginine; L-Ascorbate; L-Asparagine; Arsenite; L-Aspartate; Beta Alaninamide; (R)-3-Hydroxybutanoate; Biotin; Butyrate (n-C4:0); Benzoate; Benzyl alcohol; Calcium; L-Carnosine; Cellobiose; Cys Gly; Choline; Choline sulfate; N,N'-diacetylchitobiose; Citrate; Chloride; Carboxymycobactin T (R=8 carbon, final carbon is carboxyl group); CO2; Carbon monoxide; Co2+; L-Carnitine; Copper; Hydrogen cyanide; L-Cysteine; Cytidine; 2,3-dihydroxybenzoate; Diacetylchitobiose; Dextrin; Dihydroxyacetone; Dimethyl sulfide; Dimethyl sulfoxide; Deoxyribose; 1-deoxy-D-xylulose; Enterochelin; Flavin adenine dinucleotide oxidized; Formaldehyde; Fe2+; Iron (Fe3+); Fe(III)dicitrate; Ferrypyoverdine P putida KT2440 specific; Fe-enterobactin; FMN C17H19N4O9P; Folate; Formate; Formamide; D-Fructose; Fructoselysine; L-fuculose; Fumarate; Sn-Glycero-3-phosphocholine; Sn-Glycero-3-phosphoethanolamine; Glycerophosphoglycerol; Sn-Glycero-3-phospho-1-inositol; Glycerophosphoserine; Beta D-Galactose; D-Galactose; D-Galactarate; D-Galactonate; L-Galactonate; D Galactarate; Galactomannan(n=4 repeat units mannose, alpha-1,4 man); Galactomannan(n=6 repeat units mannose, alpha-1,4 man); Galactitol; D-Galacturonate; D-Glucosamine; D-Glucose; Alpha D-glucose; Glucomannan (n=4 repeat units, glc beta-1,4 man); Glucomannan (n=6 repeat units, glc beta-1,4 man); D Gluconate; D-Gluconate; D-Glucarate; D-Glucuronate; L-Glutamine; L-Glutamate; Beta-1,3/1,4-glucan (Barley, n=4, Glc beta1->3,4 Glc); Beta-1,3/1,4-glucan (Barley, n=6, Glc beta1->3,4 Glc); Gly asn L; Gly asp L; Gly-Cys; Glycine; Gly-Gln; Gly glu L; Gly-Leu; Gly-Met.

Boundary reactions, extracellular space, both ways: Gly-Phe; Gly pro L C7H12N2O3; Gly-Tyr; D-Glyceraldehyde; Glycine betaine; Glycerol 3-phosphate; (R)-Glycerate; Glycerol; Glycolate; L glycinylglutamine; L glycinylglutamate; Glycylglycine; Glycine-glycine-glutamine tripeptide; L Glycinylmethionine; Glycylphenylalanine; L glycinylserine; Guanosine; Oxidized glutathione; Reduced glutathione; Guanine; Hydrogen; Hydrogen peroxide; H2O; Hydrogen sulfide; H+; Hydroxylamine; Bicarbonate; Hexanesulfonate; L-Histidine; L histidinylglycine; L histidinylhistidine; Hydroquinone; Hexanoate (n-C6:0); Hypoxanthine; Isobutanol; L-Isoleucine; Indole 3 acetate; Indole; Myo-Inositol; Iron bound extracellular staphyloferrin A; Iron bound extracellular staphyloferrin B; Isovalerate; Potassium; D-Lactate; L-Lactate; Lactose; L-Leucine; Leucylleucine; Laminaribiose; L-Lysine; Lysine-glutamine-glycine tripeptide; L-Lyxose; M-Xylene; Alpha Methyl D glucoside; D-Malate; L-Malate; Maltose; Maltoheptaose; Maltohexaose; Maltotriose; Maltotetraose; D-Mannose; Mannobiose (beta-1,4); 2(alpha-D-Mannosyl)-D-glycerate; Mannotriose (beta-1,4); Mannotetraose; Beta Methylglucoside; Melibiose; Methanol; Met L ala L C8H16N2O3S; D-Methionine; L-Methionine; 1-O-methyl-Beta-D-glucuronate; L methionine R oxide; L Methionine S oxide; L-methionine-R-sulfoxide; L-Methionine Sulfoxide; Magnesium; Manganese; D-Mannitol; Molybdate; Methanesulfonate; Nitrogen; Ammonium; Nitrite; Nitrate; Nitric oxide; O2; Oxaloacetate; L Ornithine; Ornithine; Orotate; Oxalate; P-methyltoluene; Phenylethyl alcohol; Phenethylamine; Pentanesulfonate; L-Phenylalanine; Protoheme; Phosphate; (R)-Pantothenate; Propionate (n-C3:0); Diphosphate; 1-Propanol; L-Proline; L-Prolinylglycine; Proline-histidine-glutamine tripeptide; Putrescine; Pyridoxine; Pyoverdine P putida specific; Pyruvate; Raffinose; D-Ribose; Riboflavin C17H20N4O6; L-Rhamnose; Sulfur; Salicylate; Salmochelin-S4; Salmochelin-S4-Fe-III; Salicin; D-Sorbitol; Selenate; D-Serine; L-Serine; Serine-glutamine-glycine tripeptide; Selenite; Sulfate; Spermidine; Staphyloferrin A; Staphyloferrin B; Succinate; Sucrose; D-tartrate; L-tartrate; Taurine; Thiocyanate; Tetrathionate; Tagatose; Thiamin; L-Threonine; Thymine; 2 4 6 Trinitrotoluene; Toluene; Trehalose; L-Tryptophan; Thiosulfate; L-Tyrosine; UDP-N-acetyl-D-glucosamine; Undecaprenyl diphosphate; Undecaprenyl phosphate.

Boundary reactions, extracellular space, both ways: Uracil; Urate; Urea; Uridine; L-Valine; Xanthine; Xylotriose; D-Xylose; Xylan (4 backbone units, 1 glcur side chain); Xylan (8 backbone units, 2 glcur side chain); Xylobiose; Zinc.